Pathway: Metabolic pathways - Paracoccus zhejiangensis (part 3 of 9)
KEGG pathway pzh01100
Organism: Paracoccus zhejiangensis (Prokaryotes > Bacteria > Alphaproteobacteria > Paracoccus)
The steps and any description are KEGG's general ones. This genome's genes are matched to them by orthology.

## Coenzyme A biosynthesis, pantothenate => CoA (module M00120, complete in this genome)
(2) D-4'-Phosphopantothenate <=> (R)-4'-Phosphopantothenoyl-L-cysteine. CTP + D-4'-Phosphopantothenate + L-Cysteine <=> CMP + Diphosphate + (R)-4'-Phosphopantothenoyl-L-cysteine (R04231, EC 6.3.2.5). Catalysed by phosphopantothenoylcysteine decarboxylase / phosphopantothenate---cysteine ligase: coaBC (CX676_18770).
(3) (R)-4'-Phosphopantothenoyl-L-cysteine <=> Pantetheine 4'-phosphate. (R)-4'-Phosphopantothenoyl-L-cysteine <=> Pantetheine 4'-phosphate + CO2 (R03269, EC 4.1.1.36). Catalysed by phosphopantothenoylcysteine decarboxylase / phosphopantothenate---cysteine ligase: coaBC.
(4) Pantetheine 4'-phosphate <=> Dephospho-CoA. ATP + Pantetheine 4'-phosphate <=> Diphosphate + Dephospho-CoA (R03035, EC 2.7.7.3). Catalysed by pantetheine-phosphate adenylyltransferase: CX676_09395.
(5) Dephospho-CoA <=> CoA. ATP + Dephospho-CoA <=> ADP + CoA (R00130, EC 2.7.1.24). Catalysed by dephospho-CoA kinase: coaE (CX676_13765).

## Biotin biosynthesis, pimeloyl-ACP/CoA => biotin (module M00123, complete in this genome)
(1) Pimeloyl-[acyl-carrier protein] <=> 8-Amino-7-oxononanoate. Pimeloyl-[acyl-carrier protein] + L-Alanine <=> 8-Amino-7-oxononanoate + Acyl-carrier protein + CO2 (R10124, EC 2.3.1.47). Catalysed by 8-amino-7-oxononanoate synthase: CX676_10250.
(2) New starting compound: Pimeloyl-CoA <=> 8-Amino-7-oxononanoate. Pimeloyl-CoA + L-Alanine <=> 8-Amino-7-oxononanoate + CoA + CO2 (R03210, EC 2.3.1.47). Catalysed by 8-amino-7-oxononanoate synthase: CX676_10250.
(3) 8-Amino-7-oxononanoate <=> 7,8-Diaminononanoate. S-Adenosyl-L-methionine + 8-Amino-7-oxononanoate <=> S-Adenosyl-4-methylthio-2-oxobutanoate + 7,8-Diaminononanoate (R03231, EC 2.6.1.62). Catalysed by adenosylmethionine---8-amino-7-oxononanoate aminotransferase: CX676_10240.
(4) 7,8-Diaminononanoate <=> Dethiobiotin. ATP + 7,8-Diaminononanoate + CO2 <=> ADP + Orthophosphate + Dethiobiotin (R03182, EC 6.3.3.3). Catalysed by dethiobiotin synthetase: bioD (CX676_10245).
(5) Dethiobiotin <=> Biotin. Dethiobiotin + Sulfur donor + 2 S-Adenosyl-L-methionine + 2 e- + 2 H+ <=> Biotin + 2 L-Methionine + 2 5'-Deoxyadenosine (R01078, EC 2.8.1.6). Catalysed by biotin synthase: bioB (CX676_10255).

## Galactonate degradation, De Ley-Doudoroff pathway, galactonate => glycerate-3P (module M00552, complete in this genome)
(1) D-Galactonate <=> 2-Dehydro-3-deoxy-D-galactonate. D-Galactonate <=> 2-Dehydro-3-deoxy-D-galactonate + H2O (R03033, EC 4.2.1.6). Catalysed by galactonate dehydratase: CX676_14785, CX676_16820.
(2) 2-Dehydro-3-deoxy-D-galactonate <=> 2-Dehydro-3-deoxy-6-phospho-D-galactonate. ATP + 2-Dehydro-3-deoxy-D-galactonate <=> ADP + 2-Dehydro-3-deoxy-6-phospho-D-galactonate (R03387, EC 2.7.1.58). Catalysed by 2-dehydro-3-deoxygalactonokinase: CX676_12170.
(3) 2-Dehydro-3-deoxy-6-phospho-D-galactonate <=> D-Glyceraldehyde 3-phosphate. 2-Dehydro-3-deoxy-6-phospho-D-galactonate <=> Pyruvate + D-Glyceraldehyde 3-phosphate (R01064, EC 4.1.2.21). Catalysed by 2-dehydro-3-deoxyphosphogalactonate aldolase: CX676_12175.
(4) D-Glyceraldehyde 3-phosphate <=> 3-Phospho-D-glyceroyl phosphate. Reaction R01061 (gap), as in step 6 of module M00001.
(5) 3-Phospho-D-glyceroyl phosphate <=> 3-Phospho-D-glycerate. Reaction R01512 (pgk), as in step 7 of module M00001.

## Molybdenum cofactor biosynthesis, GTP => molybdenum cofactor (module M00880, complete in this genome)
(1) GTP <=> (8S)-3',8-Cyclo-7,8-dihydroguanosine 5'-triphosphate. GTP + S-Adenosyl-L-methionine + Reduced acceptor <=> (8S)-3',8-Cyclo-7,8-dihydroguanosine 5'-triphosphate + 5'-Deoxyadenosine + L-Methionine + Acceptor (R09394, EC 4.1.99.22). Catalysed by GTP 3',8-cyclase: CX676_03470.
(2) (8S)-3',8-Cyclo-7,8-dihydroguanosine 5'-triphosphate <=> Precursor Z. (8S)-3',8-Cyclo-7,8-dihydroguanosine 5'-triphosphate + H2O <=> Precursor Z + Diphosphate (R11372, EC 4.6.1.17). Catalysed by cyclic pyranopterin monophosphate synthase: moaC (CX676_06500).
(3) Precursor Z <=> Molybdopterin. Precursor Z + 2 Thiocarboxy-[sulfur-carrier protein] <=> Molybdopterin + 2 Sulfur-carrier protein (R09395, EC 2.8.1.12). Catalysed by molybdopterin synthase catalytic subunit: CX676_00620.
(4) Molybdopterin <=> Adenylated molybdopterin. ATP + Molybdopterin <=> Diphosphate + Adenylated molybdopterin (R09726, EC 2.7.7.75). Catalysed by molybdopterin adenylyltransferase: CX676_10420.
(5) Adenylated molybdopterin <=> Molybdoenzyme molybdenum cofactor. Adenylated molybdopterin + Molybdate <=> Molybdoenzyme molybdenum cofactor + AMP + H2O (R09735, EC 2.10.1.1). Catalysed by molybdopterin molybdotransferase: CX676_06505, CX676_18350, CX676_21095.

## Adenine ribonucleotide biosynthesis, IMP => ADP,ATP (module M00049, complete in this genome)
(1) IMP <=> N6-(1,2-Dicarboxyethyl)-AMP. GTP + IMP + L-Aspartate <=> GDP + Orthophosphate + N6-(1,2-Dicarboxyethyl)-AMP (R01135, EC 6.3.4.4). Catalysed by adenylosuccinate synthase: CX676_01975.
(2) N6-(1,2-Dicarboxyethyl)-AMP <=> AMP. N6-(1,2-Dicarboxyethyl)-AMP <=> Fumarate + AMP (R01083, EC 4.3.2.2). Catalysed by adenylosuccinate lyase: CX676_09330.
(3) AMP <=> ADP. ATP + AMP <=> 2 ADP (R00127, EC 2.7.4.3). Catalysed by adenylate kinase: CX676_19105.
(4) ADP <=> ATP. ATP + NDP <=> ADP + Nucleoside triphosphate (R00331, EC 2.7.4.6). Catalysed by nucleoside-diphosphate kinase: CX676_07540.

## C1-unit interconversion, prokaryotes (module M00140, complete in this genome)
(1) Tetrahydrofolate <=> 5,10-Methylenetetrahydrofolate. 5,10-Methylenetetrahydrofolate + Glycine + H2O <=> Tetrahydrofolate + L-Serine (R00945, EC 2.1.2.1). Catalysed by glycine hydroxymethyltransferase: glyA (CX676_01095), CX676_03890, glyA (CX676_04810).
(2) 5,10-Methylenetetrahydrofolate <=> 5,10-Methenyltetrahydrofolate. 5,10-Methylenetetrahydrofolate + NADP+ <=> 5,10-Methenyltetrahydrofolate + NADPH (R01220, EC 1.5.1.5). Catalysed by methylenetetrahydrofolate dehydrogenase (NADP+) / methenyltetrahydrofolate cyclohydrolase: CX676_01825, CX676_04850, CX676_11325.
(3) 5,10-Methenyltetrahydrofolate <=> 10-Formyltetrahydrofolate. 5,10-Methenyltetrahydrofolate + H2O <=> 10-Formyltetrahydrofolate + H+ (R01655, EC 3.5.4.9). Catalysed by methylenetetrahydrofolate dehydrogenase (NADP+) / methenyltetrahydrofolate cyclohydrolase: CX676_01825, CX676_04850, CX676_11325.
(4) 10-Formyltetrahydrofolate <=> Tetrahydrofolate. Tetrahydrofolate + Formate + ATP <=> ADP + Orthophosphate + 10-Formyltetrahydrofolate (R00943, EC 6.3.4.3). Catalysed by formate--tetrahydrofolate ligase: CX676_04855, CX676_15680.

## Entner-Doudoroff pathway, glucose-6P => glyceraldehyde-3P + pyruvate (module M00008, complete in this genome)
(1) beta-D-Glucose 6-phosphate <=> D-Glucono-1,5-lactone 6-phosphate. Reaction R02736 (zwf), as in step 1 of module M00004.
(2) D-Glucono-1,5-lactone 6-phosphate <=> 6-Phospho-D-gluconate. Reaction R02035 (pgl), as in step 2 of module M00004.
(3) 6-Phospho-D-gluconate <=> 2-Dehydro-3-deoxy-6-phospho-D-gluconate. 6-Phospho-D-gluconate <=> 2-Dehydro-3-deoxy-6-phospho-D-gluconate + H2O (R02036, EC 4.2.1.12). Catalysed by phosphogluconate dehydratase: CX676_02170.
(4) 2-Dehydro-3-deoxy-6-phospho-D-gluconate <=> D-Glyceraldehyde 3-phosphate + Pyruvate (R05605, EC 4.1.2.14). Catalysed by 2-dehydro-3-deoxyphosphogluconate aldolase / (4S)-4-hydroxy-2-oxoglutarate aldolase: CX676_03915.

## Glycine cleavage system (module M00621, complete in this genome)
(1) Glycine + Lipoylprotein <=> [Protein]-S8-aminomethyldihydrolipoyllysine + CO2 (R03425, EC 1.4.4.2). Catalysed by glycine cleavage system P protein (glycine dehydrogenase): gcvP (CX676_14255).
(2) [Protein]-S8-aminomethyldihydrolipoyllysine + Tetrahydrofolate <=> Dihydrolipoylprotein + 5,10-Methylenetetrahydrofolate + Ammonia (R04125, EC 2.1.2.10). Catalysed by glycine cleavage system T protein (aminomethyltransferase): CX676_01720, CX676_01775, gcvT (CX676_14245).
(3) Dihydrolipoylprotein <=> Lipoylprotein. Dihydrolipoylprotein + NAD+ <=> Lipoylprotein + NADH + H+ (R03815, EC 1.8.1.4). Catalysed by dihydrolipoyl dehydrogenase: lpdA.
(4) From the substrate of step 2: Glycine + Tetrahydrofolate <=> Ammonia + 5,10-Methylenetetrahydrofolate. Glycine + Tetrahydrofolate + NAD+ <=> 5,10-Methylenetetrahydrofolate + Ammonia + CO2 + NADH + H+ (R01221, EC 1.4.1.27). Catalysed by glycine cleavage system P protein (glycine dehydrogenase): gcvP; dihydrolipoyl dehydrogenase: lpdA; glycine cleavage system T protein (aminomethyltransferase): CX676_01720, CX676_01775, gcvT; glycine cleavage system H protein: gcvH (CX676_14250).

## Galactose degradation, Leloir pathway, galactose => alpha-D-glucose-1P (module M00632, complete in this genome)
(1) D-Galactose <=> alpha-D-Galactose (R10619, EC 5.1.3.3). Catalysed by aldose 1-epimerase: CX676_01065, CX676_14765.
(2) alpha-D-Galactose <=> alpha-D-Galactose 1-phosphate. ATP + alpha-D-Galactose <=> ADP + alpha-D-Galactose 1-phosphate (R01092, EC 2.7.1.6). Catalysed by galactokinase: galK (CX676_19520).
(3) alpha-D-Galactose 1-phosphate + UDP-glucose <=> UDP-alpha-D-galactose + D-Glucose 1-phosphate. UDP-glucose + alpha-D-Galactose 1-phosphate <=> D-Glucose 1-phosphate + UDP-alpha-D-galactose (R00955, EC 2.7.7.12). Catalysed by UDPglucose--hexose-1-phosphate uridylyltransferase: CX676_19515.
(4) UDP-alpha-D-galactose <=> UDP-glucose. UDP-glucose <=> UDP-alpha-D-galactose (R00291, EC 5.1.3.2). Catalysed by UDP-glucose 4-epimerase: galE (CX676_04790), galE (CX676_15205), galE (CX676_19510).

## Leucine biosynthesis, 2-oxoisovalerate => 2-oxoisocaproate (module M00432, complete in this genome)
(1) 3-Methyl-2-oxobutanoic acid + Acetyl-CoA <=> alpha-Isopropylmalate. alpha-Isopropylmalate + CoA <=> Acetyl-CoA + 3-Methyl-2-oxobutanoic acid + H2O (R01213, EC 2.3.3.13). Catalysed by 2-isopropylmalate synthase: CX676_08145.
(2) alpha-Isopropylmalate => (2R,3S)-3-Isopropylmalate. alpha-Isopropylmalate <=> 2-Isopropylmaleate + H2O (R03968, EC 4.2.1.33). Catalysed by 3-isopropylmalate/(R)-2-methylmalate dehydratase large subunit: leuC (CX676_10885); 3-isopropylmalate/(R)-2-methylmalate dehydratase small subunit: leuD (CX676_10895). Then: (2R,3S)-3-Isopropylmalate <=> 2-Isopropylmaleate + H2O (R04001, EC 4.2.1.33). Catalysed by 3-isopropylmalate/(R)-2-methylmalate dehydratase large subunit: leuC; 3-isopropylmalate/(R)-2-methylmalate dehydratase small subunit: leuD.
(3) (2R,3S)-3-Isopropylmalate <=> 4-Methyl-2-oxopentanoate. (2R,3S)-3-Isopropylmalate + NAD+ <=> (2S)-2-Isopropyl-3-oxosuccinate + NADH + H+ (R04426, EC 1.1.1.85). Catalysed by 3-isopropylmalate dehydrogenase: leuB (CX676_14130). Then: 4-Methyl-2-oxopentanoate + CO2 <=> (2S)-2-Isopropyl-3-oxosuccinate (R01652). Non-enzymatic.

## Fatty acid biosynthesis, initiation (module M00082, complete in this genome)
(1) Acetyl-CoA <=> Malonyl-CoA. ATP + Acetyl-CoA + HCO3- <=> ADP + Orthophosphate + Malonyl-CoA (R00742, EC 6.4.1.2). Catalysed by acetyl-CoA carboxylase, biotin carboxylase subunit: accC (CX676_03380); acetyl-CoA carboxylase carboxyl transferase subunit alpha: CX676_11525; acetyl-CoA carboxylase carboxyl transferase subunit beta: CX676_00575; acetyl-CoA carboxylase biotin carboxyl carrier protein: accB (CX676_03385).
(2) Malonyl-CoA <=> Malonyl-[acyl-carrier protein]. Malonyl-CoA + Acyl-carrier protein <=> CoA + Malonyl-[acyl-carrier protein] (R01626, EC 2.3.1.39). Catalysed by [acyl-carrier-protein] S-malonyltransferase: fabD (CX676_07530).
(3) From the substrate of step 1: Acetyl-CoA <=> Acetyl-[acyl-carrier protein]. Reaction R01624. No gene is listed for this step.
(4) Acetyl-[acyl-carrier protein] + Malonyl-[acyl-carrier protein] <=> Acetoacetyl-[acp]. Reaction R04355 (CX676_02635, CX676_19605, fabF), as in step 1 of module M00083.
Alternative to steps 3-4: Acetyl-CoA + Malonyl-[acyl-carrier protein] <=> Acetoacetyl-[acp]. Acetyl-CoA + Malonyl-[acyl-carrier protein] <=> Acetoacetyl-[acp] + CoA + CO2 (R10707, EC 2.3.1.180). Catalysed by 3-oxoacyl-[acyl-carrier-protein] synthase III: CX676_01355.

## dTDP-L-Rha biosynthesis, Glc-1P => dTDP-L-Rha (module M00793, complete in this genome)
(1) D-Glucose 1-phosphate <=> dTDP-glucose. dTTP + D-Glucose 1-phosphate <=> Diphosphate + dTDP-glucose (R02328, EC 2.7.7.24). Catalysed by glucose-1-phosphate thymidylyltransferase: rfbA (CX676_17260).
(2) dTDP-glucose <=> dTDP-4-oxo-6-deoxy-D-glucose. dTDP-glucose <=> dTDP-4-oxo-6-deoxy-D-glucose + H2O (R06513, EC 4.2.1.46). Catalysed by dTDP-glucose 4,6-dehydratase: rfbB (CX676_17250).
(3) dTDP-4-oxo-6-deoxy-D-glucose <=> dTDP-4-dehydro-beta-L-rhamnose (R06514, EC 5.1.3.13). Catalysed by dTDP-4-dehydrorhamnose 3,5-epimerase: rfbC (CX676_17245).
(4) dTDP-4-dehydro-beta-L-rhamnose <=> dTDP-L-rhamnose. dTDP-L-rhamnose + NADP+ <=> dTDP-4-dehydro-beta-L-rhamnose + NADPH + H+ (R02777, EC 1.1.1.133). Catalysed by dTDP-4-dehydrorhamnose reductase: rfbD (CX676_17255).

## Glycogen biosynthesis, glucose-1P => glycogen/starch (module M00854, complete in this genome)
(1) D-Glucose 1-phosphate <=> UDP-glucose. UTP + D-Glucose 1-phosphate <=> Diphosphate + UDP-glucose (R00289, EC 2.7.7.9). Catalysed by UTP--glucose-1-phosphate uridylyltransferase: CX676_15210.
(2) UDP-glucose <=> Amylose. Reaction R00292. No gene is listed for this step.
(3) From the substrate of step 1: D-Glucose 1-phosphate <=> ADP-glucose. ATP + D-Glucose 1-phosphate <=> Diphosphate + ADP-glucose (R00948, EC 2.7.7.27). Catalysed by glucose-1-phosphate adenylyltransferase: glgC (CX676_17150).
(4) ADP-glucose <=> Amylose. ADP-glucose + Amylose <=> ADP + Amylose (R02421, EC 2.4.1.21). Catalysed by starch synthase: CX676_17155.
(5) Amylose <=> Starch (R02110, EC 2.4.1.18). Catalysed by 1,4-alpha-glucan branching enzyme: CX676_17145.

## Lipoic acid biosynthesis, plants and bacteria, octanoyl-ACP => dihydrolipoyl-E2/H (module M00881, complete in this genome)
(1) Octanoyl-[acp] <=> [Lipoyl-carrier protein E2]-N6-octanoyl-L-lysine. Octanoyl-[acp] + Lipoyl-carrier protein E2 <=> [Lipoyl-carrier protein E2]-N6-octanoyl-L-lysine + Acyl-carrier protein (R12427, EC 2.3.1.181). Catalysed by lipoyl(octanoyl) transferase: CX676_06705.
(2) [Lipoyl-carrier protein E2]-N6-octanoyl-L-lysine <=> Enzyme N6-(dihydrolipoyl)lysine. [Lipoyl-carrier protein E2]-N6-octanoyl-L-lysine + [Fe-S] cluster scaffold protein carrying a [4Fe-4S]2+ cluster + 2 S-Adenosyl-L-methionine + 2 Reduced [2Fe-2S] ferredoxin + 8 H+ <=> Enzyme N6-(dihydrolipoyl)lysine + [Fe-S] cluster scaffold protein + 2 Hydrogen sulfide + 4 Fe2+ + 2 L-Methionine + 2 5'-Deoxyadenosine + 2 Oxidized [2Fe-2S] ferredoxin (R12423, EC 2.8.1.8). Catalysed by lipoyl synthase: lipA (CX676_04755).
(3) From the substrate of step 1: Octanoyl-[acp] <=> [Glycine cleavage system H]-N6-octanoyl-L-lysine. Octanoyl-[acp] + Glycine cleavage system H <=> [Glycine cleavage system H]-N6-octanoyl-L-lysine + Acyl-carrier protein (R12428, EC 2.3.1.181). Catalysed by lipoyl(octanoyl) transferase: CX676_06705.
(4) [Glycine cleavage system H]-N6-octanoyl-L-lysine <=> Dihydrolipoylprotein. [Glycine cleavage system H]-N6-octanoyl-L-lysine + [Fe-S] cluster scaffold protein carrying a [4Fe-4S]2+ cluster + 2 S-Adenosyl-L-methionine + 2 Reduced [2Fe-2S] ferredoxin + 8 H+ <=> Dihydrolipoylprotein + [Fe-S] cluster scaffold protein + 2 Hydrogen sulfide + 4 Fe2+ + 2 L-Methionine + 2 5'-Deoxyadenosine + 2 Oxidized [2Fe-2S] ferredoxin (R12424, EC 2.8.1.8). Catalysed by lipoyl synthase: lipA.

## Guanine ribonucleotide degradation, GMP => Urate (module M00959, complete in this genome)
(1) GMP <=> Guanosine. GMP + H2O <=> Guanosine + Orthophosphate (R01227, EC 3.1.3.5). Catalysed by 5'/3'-nucleotidase: CX676_15550; 5'-nucleotidase / UDP-sugar diphosphatase: CX676_02380.
(2) Guanosine <=> Guanine. Guanosine + Orthophosphate <=> Guanine + alpha-D-Ribose 1-phosphate (R02147, EC 2.4.2.1). Catalysed by purine-nucleoside phosphorylase: CX676_18575; purine-nucleoside/S-methyl-5'-thioadenosine phosphorylase / adenosine deaminase: CX676_06155.
(3) Guanine <=> Xanthine. Guanine + H2O <=> Xanthine + Ammonia (R01676, EC 3.5.4.3). Catalysed by guanine deaminase: guaD (CX676_04240).
(4) Xanthine <=> Urate. Reaction R02103 (CX676_18215, CX676_18220, xdhA, xdhB, CX676_18225), as in step 7 of module M00958.

## Ectoine degradation, ectoine => aspartate (module M00919, complete in this genome)
(1) Ectoine <=> N(alpha)-Acetyl-L-2,4-diaminobutyrate. Ectoine + H2O <=> N(alpha)-Acetyl-L-2,4-diaminobutyrate (R09800, EC 3.5.4.44). Catalysed by ectoine hydrolase: doeA (CX676_02845).
(2) N(alpha)-Acetyl-L-2,4-diaminobutyrate <=> L-2,4-Diaminobutanoate. N(alpha)-Acetyl-L-2,4-diaminobutyrate + H2O <=> L-2,4-Diaminobutanoate + Acetate (R09801, EC 3.5.1.125). Catalysed by N2-acetyl-L-2,4-diaminobutanoate deacetylase: doeB (CX676_02850).
(3) L-2,4-Diaminobutanoate <=> L-Aspartate 4-semialdehyde. L-Glutamate + L-Aspartate 4-semialdehyde <=> 2-Oxoglutarate + L-2,4-Diaminobutanoate (R06977, EC 2.6.1.76). Catalysed by L-2,4-diaminobutyrate transaminase: CX676_02790.
(4) L-Aspartate 4-semialdehyde <=> L-Aspartate. L-Aspartate 4-semialdehyde + NAD+ + H2O <=> L-Aspartate + NADH + H+ (R09805, EC 1.2.1.-). Catalysed by aspartate-semialdehyde dehydrogenase: CX676_02795.

## Serine biosynthesis, glycerate-3P => serine (module M00020, complete in this genome)
(1) 3-Phospho-D-glycerate <=> 3-Phosphonooxypyruvate. 3-Phospho-D-glycerate + NAD+ <=> 3-Phosphonooxypyruvate + NADH + H+ (R01513, EC 1.1.1.95). Catalysed by D-3-phosphoglycerate dehydrogenase / 2-oxoglutarate reductase: CX676_15030.
(2) 3-Phosphonooxypyruvate <=> O-Phospho-L-serine. O-Phospho-L-serine + 2-Oxoglutarate <=> 3-Phosphonooxypyruvate + L-Glutamate (R04173, EC 2.6.1.52). Catalysed by phosphoserine aminotransferase: CX676_15025.
(3) O-Phospho-L-serine <=> L-Serine. O-Phospho-L-serine + H2O <=> L-Serine + Orthophosphate (R00582, EC 3.1.3.3). Catalysed by phosphoserine phosphatase: serB (CX676_13235).

## Proline biosynthesis, glutamate => proline (module M00015, complete in this genome)
(1) L-Glutamate <=> L-Glutamyl 5-phosphate. ATP + L-Glutamate <=> ADP + L-Glutamyl 5-phosphate (R00239, EC 2.7.2.11). Catalysed by glutamate 5-kinase: CX676_04655.
(2) L-Glutamyl 5-phosphate <=> L-Glutamate 5-semialdehyde. L-Glutamate 5-semialdehyde + Orthophosphate + NADP+ <=> L-Glutamyl 5-phosphate + NADPH + H+ (R03313, EC 1.2.1.41). Catalysed by glutamate-5-semialdehyde dehydrogenase: CX676_05400.
(3) L-Glutamate 5-semialdehyde <=> (S)-1-Pyrroline-5-carboxylate. L-Glutamate 5-semialdehyde <=> (S)-1-Pyrroline-5-carboxylate + H2O (R03314). Non-enzymatic.
(4) (S)-1-Pyrroline-5-carboxylate <=> L-Proline. L-Proline + NADP+ <=> (S)-1-Pyrroline-5-carboxylate + NADPH + H+ (R01251, EC 1.5.1.2). Catalysed by pyrroline-5-carboxylate reductase: CX676_00170, CX676_10845.

## Betaine biosynthesis, choline => betaine (module M00555, complete in this genome)
(1) Choline <=> Betaine aldehyde. Choline + Acceptor <=> Betaine aldehyde + Reduced acceptor (R01025, EC 1.1.99.1). Catalysed by choline dehydrogenase: betA (CX676_03465).
(2) Betaine aldehyde <=> Betaine. Betaine aldehyde + NAD+ + H2O <=> Betaine + NADH + 2 H+ (R02565, EC 1.2.1.8). Catalysed by betaine-aldehyde dehydrogenase: CX676_03455. Alternatively: Betaine aldehyde + NADP+ + H2O <=> Betaine + NADPH + 2 H+ (R02566, EC 1.2.1.8). Catalysed by betaine-aldehyde dehydrogenase: CX676_03455.

## Assimilatory nitrate reduction, nitrate => ammonia (module M00531, complete in this genome)
(1) Nitrate <=> Nitrite. Nitrite + Acceptor + H2O <=> Nitrate + Reduced acceptor (R00798, EC 1.7.99.-). Catalysed by nitrate reductase / nitrite oxidoreductase, alpha subunit: CX676_08900, CX676_21060; nitrate reductase / nitrite oxidoreductase, beta subunit: narH (CX676_08905), narH (CX676_21065); assimilatory nitrate reductase catalytic subunit: CX676_18655; nitrate reductase gamma subunit: narI (CX676_08915), narI (CX676_21075).
(2) Nitrite <=> Ammonia. Ammonia + 3 NAD+ + 2 H2O <=> Nitrite + 3 NADH + 3 H+ (R00787, EC 1.7.1.4). Catalysed by nitrite reductase [NAD(P)H] small subunit: nirD (CX676_18665); nitrite reductase [NAD(P)H] large subunit: CX676_18670. Alternatively: Ammonia + 3 NADP+ + 2 H2O <=> Nitrite + 3 NADPH + 3 H+ (R00789, EC 1.7.1.4). Catalysed by nitrite reductase [NAD(P)H] small subunit: nirD; nitrite reductase [NAD(P)H] large subunit: CX676_18670.

## Arginine biosynthesis, ornithine => arginine (module M00844, complete in this genome)
(1) Carbamoyl phosphate + L-Ornithine <=> L-Citrulline. Carbamoyl phosphate + L-Ornithine <=> Orthophosphate + L-Citrulline (R01398, EC 2.1.3.3). Catalysed by ornithine carbamoyltransferase: argF (CX676_10540).
(2) L-Citrulline + L-Aspartate <=> N-(L-Arginino)succinate. ATP + L-Citrulline + L-Aspartate <=> AMP + Diphosphate + N-(L-Arginino)succinate (R01954, EC 6.3.4.5). Catalysed by argininosuccinate synthase: CX676_10435.
(3) N-(L-Arginino)succinate <=> L-Arginine + Fumarate. N-(L-Arginino)succinate <=> Fumarate + L-Arginine (R01086, EC 4.3.2.1). Catalysed by argininosuccinate lyase: CX676_09590, argH (CX676_11575).

## GDP-Man biosynthesis, Fru-6P => GDP-Man (module M01000, complete in this genome)
(1) D-Fructose 6-phosphate <=> D-Mannose 6-phosphate. D-Mannose 6-phosphate <=> D-Fructose 6-phosphate (R00772, EC 5.3.1.8). Catalysed by mannose-1-phosphate guanylyltransferase / mannose-6-phosphate isomerase: CX676_04255.
(2) D-Mannose 6-phosphate <=> D-Mannose 1-phosphate (R01818, EC 5.4.2.8). Catalysed by phosphomannomutase: CX676_15180.
(3) D-Mannose 1-phosphate <=> GDP-mannose. GTP + D-Mannose 1-phosphate <=> Diphosphate + GDP-mannose (R00885, EC 2.7.7.13). Catalysed by mannose-1-phosphate guanylyltransferase / mannose-6-phosphate isomerase: CX676_04255.

## Cysteine biosynthesis, serine => cysteine (module M00021, complete in this genome)
(1) L-Serine <=> O-Acetyl-L-serine. L-Serine + Acetyl-CoA <=> O-Acetyl-L-serine + CoA (R00586, EC 2.3.1.30). Catalysed by serine O-acetyltransferase: cysE (CX676_02365).
(2) O-Acetyl-L-serine + Hydrogen sulfide <=> L-Cysteine. O-Acetyl-L-serine + Hydrogen sulfide <=> L-Cysteine + Acetate (R00897, EC 2.5.1.47). Catalysed by cysteine synthase: CX676_05830.

## Polyamine biosynthesis, arginine => ornithine => putrescine (module M00134, complete in this genome)
(1) L-Arginine <=> L-Ornithine. L-Arginine + H2O <=> L-Ornithine + Urea (R00551, EC 3.5.3.1). Catalysed by arginase: rocF (CX676_10590).
(2) L-Ornithine <=> Putrescine. L-Ornithine <=> Putrescine + CO2 (R00670, EC 4.1.1.17). Catalysed by ornithine decarboxylase: CX676_02025.

## Glutathione biosynthesis, glutamate => glutathione (module M00118, complete in this genome)
(1) L-Glutamate <=> gamma-L-Glutamyl-L-cysteine. ATP + L-Glutamate + L-Cysteine <=> ADP + Orthophosphate + gamma-L-Glutamyl-L-cysteine (R00894, EC 6.3.2.2). Catalysed by glutamate---cysteine ligase: CX676_00610.
(2) gamma-L-Glutamyl-L-cysteine <=> Glutathione. ATP + gamma-L-Glutamyl-L-cysteine + Glycine <=> ADP + Orthophosphate + Glutathione (R00497, EC 6.3.2.3). Catalysed by glutathione synthase: CX676_18755.

## Phosphate acetyltransferase-acetate kinase pathway, acetyl-CoA => acetate (module M00579, complete in this genome)
(1) Acetyl-CoA <=> Acetyl phosphate. Acetyl-CoA + Orthophosphate <=> CoA + Acetyl phosphate (R00230, EC 2.3.1.8). Catalysed by phosphate acetyltransferase: pta (CX676_08715).
(2) Acetyl phosphate <=> Acetate. ATP + Acetate <=> ADP + Acetyl phosphate (R00315, EC 2.7.2.1). Catalysed by acetate kinase: CX676_16375.

## CAM (Crassulacean acid metabolism), light (module M00169, complete in this genome)
(1) (S)-Malate <=> Pyruvate + CO2. (S)-Malate + NADP+ <=> Pyruvate + CO2 + NADPH + H+ (R00216, EC 1.1.1.40). Catalysed by malate dehydrogenase (oxaloacetate-decarboxylating)(NADP+): CX676_06225, CX676_15115.
(2) Pyruvate <=> Phosphoenolpyruvate. ATP + Pyruvate + Orthophosphate <=> AMP + Phosphoenolpyruvate + Diphosphate (R00206, EC 2.7.9.1). Catalysed by pyruvate, orthophosphate dikinase: CX676_06010.

## Proline degradation, proline => glutamate (module M00970, complete in this genome)
(1) L-Proline <=> (S)-1-Pyrroline-5-carboxylate. L-Proline + Quinone <=> (S)-1-Pyrroline-5-carboxylate + Hydroquinone (R01253, EC 1.5.5.2). Catalysed by RHH-type transcriptional regulator, proline utilization regulon repressor / proline dehydrogenase / delta 1-pyrroline-5-carboxylate dehydrogenase: CX676_03510, CX676_05055.
(2) (S)-1-Pyrroline-5-carboxylate <=> L-Glutamate 5-semialdehyde. L-Glutamate 5-semialdehyde <=> (S)-1-Pyrroline-5-carboxylate + H2O (R03314). Non-enzymatic.
(3) L-Glutamate 5-semialdehyde <=> L-Glutamate. L-Glutamate 5-semialdehyde + NADP+ + H2O <=> L-Glutamate + NADPH + H+ (R13148, EC 1.2.1.88). Catalysed by RHH-type transcriptional regulator, proline utilization regulon repressor / proline dehydrogenase / delta 1-pyrroline-5-carboxylate dehydrogenase: CX676_03510, CX676_05055.

## GDP-L-Fuc biosynthesis, GDP-Man => GDP-L-Fuc (module M01016, complete in this genome)
(1) GDP-mannose <=> GDP-4-dehydro-6-deoxy-D-mannose. GDP-mannose <=> GDP-4-dehydro-6-deoxy-D-mannose + H2O (R00888, EC 4.2.1.47). Catalysed by GDPmannose 4,6-dehydratase: gmd (CX676_04250).
(2) GDP-4-dehydro-6-deoxy-D-mannose <=> GDP-L-fucose. GDP-L-fucose + NADP+ <=> GDP-4-dehydro-6-deoxy-D-mannose + NADPH + H+ (R05692, EC 1.1.1.271). Catalysed by GDP-L-fucose synthase: CX676_04260.

## Reductive pentose phosphate cycle (Calvin cycle) (module M00165, partly present)
(1) CO2 + D-Ribulose 1,5-bisphosphate <=> 3-Phospho-D-glycerate. Reaction R00024. No gene is listed for this step.
(2) 3-Phospho-D-glycerate <=> 3-Phospho-D-glyceroyl phosphate. Reaction R01512 (pgk), as in step 7 of module M00001.
(3) 3-Phospho-D-glyceroyl phosphate <=> D-Glyceraldehyde 3-phosphate. Reaction R01061 (gap), as in step 6 of module M00001.
(4) D-Glyceraldehyde 3-phosphate <=> Glycerone phosphate. Reaction R01015 (CX676_06335), as in step 5 of module M00001.
(5) D-Glyceraldehyde 3-phosphate + Glycerone phosphate <=> D-Fructose 1,6-bisphosphate. Reaction R01068 (CX676_05975), as in step 4 of module M00001.
(6) D-Fructose 1,6-bisphosphate <=> D-Fructose 6-phosphate. Reaction R00762 (CX676_06595, glpX), as in step 8 of module M00003.
(7) D-Fructose 6-phosphate + D-Glyceraldehyde 3-phosphate <=> D-Erythrose 4-phosphate + D-Xylulose 5-phosphate. Reaction R01067 (tkt, CX676_18990, CX676_18995), as in step 8 of module M00004.
(8) D-Erythrose 4-phosphate + Glycerone phosphate <=> Sedoheptulose 1,7-bisphosphate. Sedoheptulose 1,7-bisphosphate <=> Glycerone phosphate + D-Erythrose 4-phosphate (R01829, EC 4.1.2.13). Catalysed by fructose-bisphosphate aldolase, class I: CX676_05975.
(9) From the product of step 7: D-Erythrose 4-phosphate + D-Fructose 6-phosphate <=> Sedoheptulose 7-phosphate + D-Glyceraldehyde 3-phosphate. Reaction R08575 (fsa), as in step 7 of module M00004.
(10) From the product of step 8: Sedoheptulose 1,7-bisphosphate <=> Sedoheptulose 7-phosphate. Sedoheptulose 1,7-bisphosphate + H2O <=> Sedoheptulose 7-phosphate + Orthophosphate (R01845, EC 3.1.3.11, 3.1.3.37). Catalysed by fructose-1,6-bisphosphatase II / sedoheptulose-1,7-bisphosphatase: glpX.
(11) Sedoheptulose 7-phosphate + D-Glyceraldehyde 3-phosphate <=> D-Ribose 5-phosphate + D-Xylulose 5-phosphate. Reaction R01641 (tkt, CX676_18990, CX676_18995), as in step 6 of module M00004.
(12) D-Ribose 5-phosphate <=> D-Ribulose 5-phosphate. Reaction R01056 (CX676_06285), as in step 5 of module M00004.
(13) From the product of step 11: D-Xylulose 5-phosphate <=> D-Ribulose 5-phosphate. Reaction R01529 (CX676_14215), as in step 4 of module M00004.
(14) D-Ribulose 5-phosphate <=> D-Ribulose 1,5-bisphosphate. ATP + D-Ribulose 5-phosphate <=> ADP + D-Ribulose 1,5-bisphosphate (R01523, EC 2.7.1.19). Catalysed by phosphoribulokinase: CX676_06600.

## 3-Hydroxypropionate bi-cycle (module M00376, partly present)
(1) Acetyl-CoA <=> Malonyl-CoA. Reaction R00742 (accC, CX676_11525, CX676_00575, accB), as in step 1 of module M00082.
(2) Malonyl-CoA <=> 3-Oxopropanoate. Reaction R00740. No gene is listed for this step.
(3) 3-Oxopropanoate <=> 3-Hydroxypropanoate. Reaction R09289. No gene is listed for this step.
(4) 3-Hydroxypropanoate <=> 3-Hydroxypropionyl-CoA. Reaction R09286. No gene is listed for this step.
(5) 3-Hydroxypropionyl-CoA <=> Propenoyl-CoA. 3-Hydroxypropionyl-CoA <=> Propenoyl-CoA + H2O (R03045, EC 4.2.1.17). Catalysed by 3-hydroxyacyl-CoA dehydrogenase / enoyl-CoA hydratase / 3-hydroxybutyryl-CoA epimerase: CX676_09725.
(6) Propenoyl-CoA <=> Propanoyl-CoA. Reaction R00919. No gene is listed for this step.
(7) Propanoyl-CoA <=> (S)-Methylmalonyl-CoA. Reaction R01859 (CX676_02575, CX676_02595), as in step 12 of module M00373.
(8) (S)-Methylmalonyl-CoA <=> (R)-Methylmalonyl-CoA. Reaction R02765 (mce), as in step 13 of module M00373.
(9) (R)-Methylmalonyl-CoA <=> Succinyl-CoA. Reaction R00833 (CX676_02560), as in step 14 of module M00373.
(10) Succinyl-CoA <=> Succinate. Reaction R00406. No gene is listed for this step.
(11) Succinate <=> Fumarate. Reaction R02164 (CX676_05505, CX676_05485, sdhC, CX676_05510), as in step 8 of module M00009.
(12) Fumarate <=> (S)-Malate. Reaction R01082 (fumC), as in step 9 of module M00009.
(13) (S)-Malate <=> L-Malyl-CoA. Reaction R00406. No gene is listed for this step.
(14) L-Malyl-CoA <=> Acetyl-CoA + Glyoxylate. Reaction R00473 (CX676_04845, CX676_15565), as in step 10 of module M00373.
(15) From the product of step 6: Propanoyl-CoA <=> L-erythro-3-Methylmalyl-CoA. Reaction R00934 (CX676_04845, CX676_15565), as in step 9 of module M00373.
(16) L-erythro-3-Methylmalyl-CoA <=> 2-Methylfumaryl-CoA. Reaction R05076 (CX676_05520), as in step 8 of module M00373.
(17) 2-Methylfumaryl-CoA <=> 3-Methylfumaryl-CoA. Reaction R09283. No gene is listed for this step.
(18) 3-Methylfumaryl-CoA <=> (3S)-Citramalyl-CoA. 3-Methylfumaryl-CoA + H2O <=> (3S)-Citramalyl-CoA (R09282, EC 4.2.1.153). Catalysed by 3-methylfumaryl-CoA hydratase: CX676_16845.
(19) (3S)-Citramalyl-CoA <=> Acetyl-CoA + Pyruvate (R00237, EC 4.1.3.25). Catalysed by malyl-CoA/(S)-citramalyl-CoA lyase: CX676_04845, CX676_15565.

## Tetrahydrofolate biosynthesis, GTP => THF (module M00126, partly present)
(1) GTP <=> Formamidopyrimidine nucleoside triphosphate. GTP + H2O <=> Formamidopyrimidine nucleoside triphosphate (R00428, EC 3.5.4.16). Catalysed by GTP cyclohydrolase IB: CX676_00085.
(2) Formamidopyrimidine nucleoside triphosphate <=> 2,5-Diaminopyrimidine nucleoside triphosphate. Formamidopyrimidine nucleoside triphosphate + H2O <=> 2,5-Diaminopyrimidine nucleoside triphosphate + Formate (R05046, EC 3.5.4.16). Catalysed by GTP cyclohydrolase IB: CX676_00085.
(3) 2,5-Diaminopyrimidine nucleoside triphosphate <=> 2,5-Diamino-6-(5'-triphosphoryl-3',4'-trihydroxy-2'-oxopentyl)-amino-4-oxopyrimidine (R05048, EC 3.5.4.16). Catalysed by GTP cyclohydrolase IB: CX676_00085.
(4) 2,5-Diamino-6-(5'-triphosphoryl-3',4'-trihydroxy-2'-oxopentyl)-amino-4-oxopyrimidine <=> 7,8-Dihydroneopterin 3'-triphosphate. 7,8-Dihydroneopterin 3'-triphosphate + H2O <=> 2,5-Diamino-6-(5'-triphosphoryl-3',4'-trihydroxy-2'-oxopentyl)-amino-4-oxopyrimidine (R04639, EC 3.5.4.16). Catalysed by GTP cyclohydrolase IB: CX676_00085.
(5) 7,8-Dihydroneopterin 3'-triphosphate <=> Dihydroneopterin phosphate. Reaction R04638. No gene is listed for this step.
(6) Dihydroneopterin phosphate <=> 7,8-Dihydroneopterin. Reaction R04621. No gene is listed for this step.
Alternative to steps 5-6: 7,8-Dihydroneopterin 3'-triphosphate <=> 7,8-Dihydroneopterin. 7,8-Dihydroneopterin 3'-triphosphate + 3 H2O <=> 7,8-Dihydroneopterin + 3 Orthophosphate (R04620, EC 3.1.3.1). Catalysed by alkaline phosphatase: CX676_07080.
(7) 7,8-Dihydroneopterin <=> 6-(Hydroxymethyl)-7,8-dihydropterin. 7,8-Dihydroneopterin <=> Glycolaldehyde + 6-(Hydroxymethyl)-7,8-dihydropterin (R03504, EC 4.1.2.25). Catalysed by 7,8-dihydroneopterin aldolase/epimerase/oxygenase: CX676_06025.
